Lactobacillus salivarius strain LMG 14476 (Tjmoutinho/Lactobacillus): Vitamin B6 metabolism
Organism: Ligilactobacillus salivarius
7 reactions and 5 genes.
The model file names no subsystems; reactions are grouped by the subsystem or pathway that their identifiers have in BiGG, VMH, KEGG or MetaCyc, so a group may be only a fragment of its pathway.

1. D-erythrose 4-phosphate:NAD+ oxidoreductase (rxn01331_c), EC 1.2.1.72
   H2O + NAD + D-Erythrose4-phosphate -> NADH + 2 H+ + 4-Phosphoerythronate  (cytosol)
   Genes: 1624__SBML_DOT0SBML_DOT__peg_._1272

2. ATP:pyridoxal 5'-phosphotransferase (rxn00124_c), EC 2.7.1.35
   ATP + Pyridoxal <-> ADP + Pyridoxal phosphate + H+  (cytosol)
   Genes: 1624__SBML_DOT0SBML_DOT__peg_._1809 or 1624__SBML_DOT0SBML_DOT__peg_._1657

3. O-Phospho-4-hydroxy-L-threonine phospho-lyase (adding water) (rxn03446_c), EC 4.2.3.1
   H2O + 4-(Phosphonooxy)-threonine -> Phosphate + 4-Hydroxy-L-threonine  (cytosol)
   Genes: 1624__SBML_DOT0SBML_DOT__peg_._1660

4. ATP:pyridoxine 5'-phosphotransferase (rxn01396_c), EC 2.7.1.-, 2.7.1.35
   ATP + Pyridoxol <-> ADP + H+ + Pyridoxine phosphate  (cytosol)
   Genes: 1624__SBML_DOT0SBML_DOT__peg_._1809 or 1624__SBML_DOT0SBML_DOT__peg_._1657

5. ATP:pyridoxal 5'-phosphotransferase (rxn01807_c), EC 2.7.1.35
   ATP + PM <-> ADP + H+ + Pyridoxamine phosphate  (cytosol)
   Genes: 1624__SBML_DOT0SBML_DOT__peg_._1809 or 1624__SBML_DOT0SBML_DOT__peg_._1657

6. O-Phospho-4-hydroxy-L-threonine:2-oxoglutarate aminotransferase (rxn03445_c), EC 2.6.1.52
   2-Oxoglutarate + 4-(Phosphonooxy)-threonine <-> L-Glutamate + 2-Oxo-3-hydroxy-4-phosphobutanoate  (cytosol)
   Genes: 1624__SBML_DOT0SBML_DOT__peg_._17

7. Pyridoxal 5-phosphate synthase (rxn05144_c)
   L-Glutamine + Glyceraldehyde3-phosphate + D-Ribulose5-phosphate -> 3 H2O + Phosphate + Pyridoxal phosphate + L-Glutamate + H+  (cytosol)